Arginine and proline metabolism in Saccharomyces cerevisiae S288C
Subsystem of Results_151012_glucose_0.25_iMM904_NADcorrected_1127_FTHFLm (tlawrence3/Tasmanian-Devil), a genome-scale metabolic model of Saccharomyces cerevisiae S288C. It holds 13 reactions and 10 genes.
The model file names no subsystems; reactions are grouped by the subsystem or pathway that their identifiers have in BiGG, VMH, KEGG or MetaCyc, so a group may be only a fragment of its pathway.

1. Adenosylmethionine decarboxylase (R_ADMDC), EC 4.1.1.50
   S Adenosyl L methionine + H → S_Adenosylmethioninamine + CO2  (cytosol)
   Genes: SPE2

2. Spermidine synthase (R_SPMS), EC 2.5.1.16
   S_Adenosylmethioninamine + Putrescine → 5_Methylthioadenosine + H + Spermidine  (cytosol)
   Genes: SPE3

3. 5  methylthioadenosine phosphorylase (R_MTAP), EC 2.4.2.28
   5_Methylthioadenosine + Phosphate → 5 Methylthio 5 deoxy D ribose 1 phosphate + Adenine  (cytosol)
   Genes: MEU1

4. 5-methylthioribose-1-phosphate isomerase (R_MTRI), EC 5.3.1.23
   5 Methylthio 5 deoxy D ribose 1 phosphate ⇌ 5 Methylthio 5 deoxy D ribulose 1 phosphate  (cytosol)

5. 5-Methylthio-5-deoxy-D-ribulose 1-phosphate dehydratase (R_MDRPD), EC 4.2.1.109
   5 Methylthio 5 deoxy D ribulose 1 phosphate → 2 3 diketo 5 methylthio 1 phosphopentane + H2O  (cytosol)

6. 2 3 diketo 5 methylthio 1 phosphopentane degradation reaction (R_DKMPPD2)
   2 3 diketo 5 methylthio 1 phosphopentane + 3 H2O → 2 keto 4 methylthiobutyrate + Formate + 6 H + Phosphate  (cytosol)
   Genes: ADI1 and UTR4

7. 2-keto-4-methylthiobutyrate transamination (R_UNK3), EC 2.6.1.5, 2.6.1.57
   2 keto 4 methylthiobutyrate + L_Glutamate → 2_Oxoglutarate + L_Methionine  (cytosol)

8. Ornithine transaminase (R_ORNTA), EC 2.6.1.13
   2_Oxoglutarate + Ornithine → L Glutamate 5 semialdehyde + L_Glutamate  (cytosol)
   Genes: CAR2

9. Glutamate 5-kinase (R_GLU5K), EC 2.7.2.11
   ATP + L_Glutamate → ADP + L Glutamate 5 phosphate  (cytosol)
   Genes: PRO1

10. Glutamate-5-semialdehyde dehydrogenase (R_G5SD), EC 1.2.1.41
   L Glutamate 5 phosphate + H + Nicotinamide adenine dinucleotide phosphate reduced → L Glutamate 5 semialdehyde + NADP+ + Phosphate  (cytosol)
   Genes: PRO2

11. Glutamate 5 semialdehyde dehydrogenase (R_G5SD2), EC 1.2.1.41
   L Glutamate 5 phosphate + H + Nicotinamide adenine dinucleotide reduced → L Glutamate 5 semialdehyde + NAD+ + Phosphate  (cytosol)
   Genes: PRO2

12. Ornithine Decarboxylase (R_ORNDC), EC 4.1.1.17
   H + Ornithine → CO2 + Putrescine  (cytosol)
   Genes: SPE1

13. Pyrroline-5-carboxylate reductase (R_P5CR), EC 1.5.1.2
   1 Pyrroline 5 carboxylate + 2 H + Nicotinamide adenine dinucleotide phosphate reduced → NADP+ + L_Proline  (cytosol)
   Genes: PRO3